One subsystem of Path2Models BMID000000141404, a genome-scale metabolic model of Helicobacter pylori (strain B8): 2 reactions and 1 gene.
The model assigns no subsystems; reactions are grouped by the KEGG pathway of their KEGG reaction, so a group may be only a fragment of its pathway. Arrows are two-way because the pipeline did not curate directions.

1. 2-Hydroxy-5-methyl-cis,cis-muconate 2-Oxo-5-methyl-cis-muconate isomerase, EC 5.3.2.-
   2-Hydroxy-5-methyl-cis,cis-muconate <-> 5-methyl-2-oxo-3-hexene-1,6-dioate  (intracellular)
   Genes: HPB8_625

2. acetaldehyde:NAD+ oxidoreductase (CoA-acetylating), EC 1.2.1.10
   H(+) + NADH(2-) + acetyl-CoA(4-) <-> CoA + acetaldehyde + NAD(+)  (intracellular)

Subsystem: Xylene degradation